Cardiolipin Biosynthesis CL(18:1(9Z)/16:1(9Z)/22:6(4Z,7Z,10Z,13Z,16Z,19Z)/18:1(9Z)) (SMP0028951, PW029828)

Organism: Homo sapiens
Category: Metabolic

Description
Cardiolipin (CL) is an important component of the inner mitochondrial membrane where it constitutes about 20% of the total lipid composition. It is essential for the optimal function of numerous enzymes that are involved in mitochondrial energy metabolism. (Wikipedia) Cardiolipin biosynthesis occurs mainly in the mitochondria, but there also exists an alternative synthesis route for CDP-diacylglycerol that takes place in the endoplasmic reticulum. This second route may supplement this pathway. All membrane-localized enzymes are coloured dark green in the image. First, dihydroxyacetone phosphate (or glycerone phosphate) from glycolysis is used by the cytosolic enzyme glycerol-3-phosphate dehydrogenase [NAD(+)] to synthesize sn-glycerol 3-phosphate. Second, the mitochondrial outer membrane enzyme glycerol-3-phosphate acyltransferase esterifies an acyl-group to the sn-1 position of sn-glycerol 3-phosphate to form 1-acyl-sn-glycerol 3-phosphate (lysophosphatidic acid or LPA). Third, the enzyme 1-acyl-sn-glycerol-3-phosphate acyltransferase converts LPA into phosphatidic acid (PA or 1,2-diacyl-sn-glycerol 3-phosphate) by esterifying an acyl-group to the sn-2 position of the glycerol backbone. PA is then transferred to the inner mitochondrial membrane to continue cardiolipin synthesis. Fourth, magnesium-dependent phosphatidate cytidylyltransferase catalyzes the conversion of PA into CDP-diacylglycerol. Fifth, CDP-diacylglycerol--glycerol-3-phosphate 3-phosphatidyltransferase synthesizes phosphatidylglycerophosphate (PGP). Sixth, phosphatidylglycerophosphatase and protein-tyrosine phosphatase dephosphorylates PGP to form phosphatidylglycerol (PG). Last, cardiolipin synthase catalyzes the synthesis of cardiolipin by transferring a phosphatidyl group from a second CDP-diacylglycerol to PG. It requires a divalent metal cation cofactor.

Proteins
Phosphatidate cytidylyltransferase 2 (CDS2, O95674); Cardiolipin synthase (CRLS1, Q9UJA2); CDP-diacylglycerol--glycerol-3-phosphate 3-phosphatidyltransferase, mitochondrial (PGS1, Q32NB8); Glycerol-3-phosphate acyltransferase 1, mitochondrial (GPAM, Q9HCL2); Glycerol-3-phosphate dehydrogenase [NAD(+)], cytoplasmic (GPD1, P21695); Phosphatidylglycerophosphatase and protein-tyrosine phosphatase 1 (PTPMT1, Q8WUK0); 1-acyl-sn-glycerol-3-phosphate acyltransferase epsilon (AGPAT5, Q9NUQ2)

Metabolites
CDP-DG(18:1(9Z)/16:1(9Z)); CDP-DG(22:6(4Z,7Z,10Z,13Z,16Z,19Z)/18:1(9Z)); CL(18:1(9Z)/16:1(9Z)/22:6(4Z,7Z,10Z,13Z,16Z,19Z)/18:1(9Z)); Coenzyme A; Cytidine monophosphate; Cytidine triphosphate; Dihydroxyacetone phosphate; Glycerol 3-phosphate; Hydrogen Ion; LPA(18:1(9Z)/0:0); NAD; NADH; Oleoyl-CoA; PA(18:1(9Z)/16:1(9Z)); PG(18:1(9Z)/16:1(9Z)); PGP(18:1(9Z)/16:1(9Z)); Palmitoleyl-CoA; Phosphate; Pyrophosphate; Water

Reactions and transport
1. NADH + Dihydroxyacetone phosphate + Hydrogen Ion => NAD + Glycerol 3-phosphate; catalysed by Glycerol-3-phosphate dehydrogenase [NAD(+)], cytoplasmic (GPD1)
2. Oleoyl-CoA + Glycerol 3-phosphate => Coenzyme A + LPA(18:1(9Z)/0:0); catalysed by Glycerol-3-phosphate acyltransferase 1, mitochondrial (GPAM)
3. LPA(18:1(9Z)/0:0) + Palmitoleyl-CoA => Coenzyme A + PA(18:1(9Z)/16:1(9Z)); catalysed by 1-acyl-sn-glycerol-3-phosphate acyltransferase epsilon (AGPAT5)
4. PA(18:1(9Z)/16:1(9Z)) + Cytidine triphosphate => CDP-DG(18:1(9Z)/16:1(9Z)) + Pyrophosphate; catalysed by Phosphatidate cytidylyltransferase 2 (CDS2); EC 2.7.7.41
5. CDP-DG(18:1(9Z)/16:1(9Z)) + Glycerol 3-phosphate => Cytidine monophosphate + PGP(18:1(9Z)/16:1(9Z)); catalysed by CDP-diacylglycerol--glycerol-3-phosphate 3-phosphatidyltransferase, mitochondrial (PGS1); EC 2.7.8.5
6. PGP(18:1(9Z)/16:1(9Z)) + Water => PG(18:1(9Z)/16:1(9Z)) + Phosphate; catalysed by Phosphatidylglycerophosphatase and protein-tyrosine phosphatase 1 (PTPMT1)
7. CDP-DG(22:6(4Z,7Z,10Z,13Z,16Z,19Z)/18:1(9Z)) + PG(18:1(9Z)/16:1(9Z)) => Cytidine monophosphate + CL(18:1(9Z)/16:1(9Z)/22:6(4Z,7Z,10Z,13Z,16Z,19Z)/18:1(9Z)); catalysed by Cardiolipin synthase (CRLS1)

Linked pathways
Glycolysis via Dihydroxyacetone phosphate

References
PMID 16678169, PMID 21173190, PMID 22409430, PMID 18238778, PMID 16460752, PMID 24549054, PMID 7772607, PMID 14702039, PMID 17974005